AGORA2 Escherichia coli KTE17: Nitrogen metabolism
Organism: Escherichia coli KTE17
4 reactions and 4 genes.

- H2O + NAD+ + Ammonium <=> 2 H+ + Hydroxylamine + NADH in the cytosol. NADH:hydroxylamine oxidoreductase, encoded by WE1_RS15790 or WP_001524403.1.
- NADH + 2 Nitric oxide + 2 O2 => H+ + NAD+ + 2 Nitrate in the cytosol. nitric oxide dioxygenase (EC 1.14.12.17), encoded by 1169336.3.3135_88.peg. MetaNetX MNXR3849.
- NADPH + 2 Nitric oxide + 2 O2 => H+ + NADP+ + 2 Nitrate in the cytosol. nitric oxide dioxygenase (EC 1.14.12.17), encoded by 1169336.3.3135_88.peg. MetaNetX MNXR3850.
- H2O + 2 H+ + (-)-Ureidoglycolate => CO2 + glyoxylate + 2 Ammonium in the cytosol. Ureidoglycolate hydrolase (EC 3.5.3.19), encoded by WE1_RS17350. MetaNetX MNXR84388.

Genes: WE1_RS15790, WP_001524403.1, 1169336.3.3135_88.peg, WE1_RS17350